# Chorismate Biosynthesis (PW409995)

Organism: Sutterella wadsworthensis 3_1_45B
Category: Metabolic
Propagated by homology from PW000816

## Summary
Chorismate is an intermediate in tyrosine, phenylalanine and tryptophan synthesis and a precursor for folic acid, ubiquinone, enterochelin and menaquinone. Three enzymes catalyze the first step in chorismate biosynthesis. Synthesis may be reduced by feedback inhibition of tyrosine, phenylalanine and tryptophan to the enzymes. The biosynthesis of chorismate starts with D-Erythrose-4-phosphate getting transformed into 3-deoxy-D-arabino-heptulosonate-7-phosphate through a phospho-2-dehydro-3-deoxyheptonate aldolase. This is followed by a 3-dehydroquinate synthase converting the 3-deoxy-D-arabino-heptulosonate-7-phosphate into a 3-dehydroquinate which in turn is conveted to 3-dehydroshikimate through a 3-dehydroquinate dehydratase. At this point 3-dehydroshikimate can be turned into Shikimic acid through 2 different reactions involving Quinate/shikimate dehydrogenase and shikimate dehydrogenase 2. Shikimic acid is phosphorylated by Shikimate kinase 2 into shikimate 3-phosphate. Shikimate 3- phophate and a phosphoenolpyruvic acid are then joined through a 3-phosphoshikimate 1-carboxyvinyltransferase to produce a 5-enoylpyruvyl-shikimate 3-phosphate while releasing a phosphate. This in turn produces our final product Chorismate through a chorismate synthase.